NT5052 (franciscozorrilla/melanie_screen_GEMs): Cell Envelope Biosynthesis
Organism: an organism or community that the file does not name
117 reactions and 40 genes.
The model file names no subsystems; reactions are grouped by the subsystem or pathway that their identifiers have in BiGG, VMH, KEGG or MetaCyc, so a group may be only a fragment of its pathway.

1. 3-oxoacyl-[acyl-carrier-protein] reductase (n-C4:0), EC 1.1.1.100
   Acetoacetyl-ACP + H+ + NADPH ⇌ (3R)-3-Hydroxyacyl-[acyl-carrier protein] + NADP+  (cytosol)
   Genes: NZ_JADNLF010000001_1_162 or NZ_JADNLF010000007_1_98 or NZ_JADNLF010000016_1_9

2. 3-hydroxyacyl-[acyl-carrier-protein] dehydratase (n-C4:0), EC 4.2.1.58
   (3R)-3-Hydroxyacyl-[acyl-carrier protein] → But-2-enoyl-[acyl-carrier protein] + H2O  (cytosol)

3. Enoyl-[acyl-carrier-protein] reductase (NADH) (n-C4:0), EC 2.3.1.-
   But-2-enoyl-[acyl-carrier protein] + H+ + NADH → Butyryl-ACP (n-C4:0ACP) + NAD+  (cytosol)
   Genes: NZ_JADNLF010000007_1_148 or NZ_JADNLF010000011_1_90

4. 3-oxoacyl-[acyl-carrier-protein] synthase (n-C6:0), EC 2.3.1.86
   Butyryl-ACP (n-C4:0ACP) + H+ + Malonyl-[acyl-carrier protein] → 3-Oxohexanoyl-[acyl-carrier protein] + Acyl carrier protein + CO2  (cytosol)
   Genes: NZ_JADNLF010000002_1_3 or NZ_JADNLF010000005_1_185

5. 3-oxoacyl-[acyl-carrier-protein] reductase (n-C6:0), EC 2.3.1.86
   3-Oxohexanoyl-[acyl-carrier protein] + H+ + NADPH ⇌ (R)-3-Hydroxyhexanoyl-[acyl-carrier protein] + NADP+  (cytosol)
   Genes: NZ_JADNLF010000001_1_162 or NZ_JADNLF010000007_1_98 or NZ_JADNLF010000016_1_9

6. 3-hydroxyacyl-[acyl-carrier-protein] dehydratase (n-C6:0), EC 4.2.1.59
   (R)-3-Hydroxyhexanoyl-[acyl-carrier protein] → H2O + Trans-Hex-2-enoyl-[acyl-carrier protein]  (cytosol)

7. Enoyl-[acyl-carrier-protein] reductase (NADH) (n-C6:0), EC 2.3.1.-
   H+ + NADH + Trans-Hex-2-enoyl-[acyl-carrier protein] → Hexanoyl-ACP (n-C6:0ACP) + NAD+  (cytosol)
   Genes: NZ_JADNLF010000007_1_148 or NZ_JADNLF010000011_1_90

8. 3-oxoacyl-[acyl-carrier-protein] synthase (n-C8:0), EC 2.3.1.86
   H+ + Hexanoyl-ACP (n-C6:0ACP) + Malonyl-[acyl-carrier protein] → 3-Oxooctanoyl-[acyl-carrier protein] + Acyl carrier protein + CO2  (cytosol)
   Genes: NZ_JADNLF010000002_1_3 or NZ_JADNLF010000005_1_185

9. 3-oxoacyl-[acyl-carrier-protein] reductase (n-C8:0), EC 2.3.1.86
   3-Oxooctanoyl-[acyl-carrier protein] + H+ + NADPH ⇌ (R)-3-Hydroxyoctanoyl-[acyl-carrier protein] + NADP+  (cytosol)
   Genes: NZ_JADNLF010000001_1_162 or NZ_JADNLF010000007_1_98 or NZ_JADNLF010000016_1_9

10. 3-hydroxyacyl-[acyl-carrier-protein] dehydratase (n-C8:0), EC 4.2.1.59
   (R)-3-Hydroxyoctanoyl-[acyl-carrier protein] → H2O + Trans-Oct-2-enoyl-[acyl-carrier protein]  (cytosol)

11. Enoyl-[acyl-carrier-protein] reductase (NADH) (n-C8:0), EC 2.3.1.-
   H+ + NADH + Trans-Oct-2-enoyl-[acyl-carrier protein] → NAD+ + Octanoyl-ACP (n-C8:0ACP)  (cytosol)
   Genes: NZ_JADNLF010000007_1_148 or NZ_JADNLF010000011_1_90

12. 3-oxoacyl-[acyl-carrier-protein] synthase (n-C10:0), EC 2.3.1.86
   H+ + Malonyl-[acyl-carrier protein] + Octanoyl-ACP (n-C8:0ACP) → 3-Oxodecanoyl-[acyl-carrier protein] + Acyl carrier protein + CO2  (cytosol)
   Genes: NZ_JADNLF010000002_1_3 or NZ_JADNLF010000005_1_185

13. 3-oxoacyl-[acyl-carrier-protein] reductase (n-C10:0), EC 2.3.1.86
   3-Oxodecanoyl-[acyl-carrier protein] + H+ + NADPH ⇌ (R)-3-Hydroxydecanoyl-[acyl-carrier protein] + NADP+  (cytosol)
   Genes: NZ_JADNLF010000001_1_162 or NZ_JADNLF010000007_1_98 or NZ_JADNLF010000016_1_9

14. 3-hydroxyacyl-[acyl-carrier-protein] dehydratase (n-C10:0), EC 4.2.1.59
   (R)-3-Hydroxydecanoyl-[acyl-carrier protein] → H2O + Trans-Dec-2-enoyl-[acyl-carrier protein]  (cytosol)

15. Enoyl-[acyl-carrier-protein] reductase (NADH) (n-C10:0), EC 2.3.1.-
   H+ + NADH + Trans-Dec-2-enoyl-[acyl-carrier protein] → Decanoyl-ACP (n-C10:0ACP) + NAD+  (cytosol)
   Genes: NZ_JADNLF010000007_1_148 or NZ_JADNLF010000011_1_90

16. 3-oxoacyl-[acyl-carrier-protein] synthase (n-C12:0), EC 2.3.1.86
   Decanoyl-ACP (n-C10:0ACP) + H+ + Malonyl-[acyl-carrier protein] → 3-Oxododecanoyl-[acyl-carrier protein] + Acyl carrier protein + CO2  (cytosol)
   Genes: NZ_JADNLF010000002_1_3 or NZ_JADNLF010000005_1_185

17. 3-oxoacyl-[acyl-carrier-protein] reductase (n-C12:0), EC 2.3.1.86
   3-Oxododecanoyl-[acyl-carrier protein] + H+ + NADPH ⇌ (R)-3-Hydroxydodecanoyl-[acyl-carrier protein] + NADP+  (cytosol)
   Genes: NZ_JADNLF010000001_1_162 or NZ_JADNLF010000007_1_98 or NZ_JADNLF010000016_1_9

18. 3-hydroxyacyl-[acyl-carrier-protein] dehydratase (n-C12:0), EC 4.2.1.59
   (R)-3-Hydroxydodecanoyl-[acyl-carrier protein] → H2O + Trans-Dodec-2-enoyl-[acyl-carrier protein]  (cytosol)

19. Enoyl-[acyl-carrier-protein] reductase (NADH) (n-C12:0), EC 2.3.1.-
   H+ + NADH + Trans-Dodec-2-enoyl-[acyl-carrier protein] → Dodecanoyl-ACP (n-C12:0ACP) + NAD+  (cytosol)
   Genes: NZ_JADNLF010000007_1_148 or NZ_JADNLF010000011_1_90

20. 3-oxoacyl-[acyl-carrier-protein] synthase (n-C14:0), EC 2.3.1.86
   Dodecanoyl-ACP (n-C12:0ACP) + H+ + Malonyl-[acyl-carrier protein] → 3-Oxotetradecanoyl-[acyl-carrier protein] + Acyl carrier protein + CO2  (cytosol)
   Genes: NZ_JADNLF010000002_1_3 or NZ_JADNLF010000005_1_185

21. 3-oxoacyl-[acyl-carrier-protein] reductase (n-C14:0), EC 2.3.1.86
   3-Oxotetradecanoyl-[acyl-carrier protein] + H+ + NADPH ⇌ (R)-3-Hydroxytetradecanoyl-[acyl-carrier protein] + NADP+  (cytosol)
   Genes: NZ_JADNLF010000001_1_162 or NZ_JADNLF010000007_1_98 or NZ_JADNLF010000016_1_9

22. 3-hydroxyacyl-[acyl-carrier-protein] dehydratase (n-C14:0), EC 4.2.1.59
   (R)-3-Hydroxytetradecanoyl-[acyl-carrier protein] → H2O + Trans-Tetradec-2-enoyl-[acyl-carrier protein]  (cytosol)

23. Enoyl-[acyl-carrier-protein] reductase (NADH) (n-C14:0), EC 2.3.1.-
   H+ + NADH + Trans-Tetradec-2-enoyl-[acyl-carrier protein] → Myristoyl-ACP (n-C14:0ACP) + NAD+  (cytosol)
   Genes: NZ_JADNLF010000007_1_148 or NZ_JADNLF010000011_1_90

24. 3-oxoacyl-[acyl-carrier-protein] synthase (n-C16:0), EC 2.3.1.86
   H+ + Malonyl-[acyl-carrier protein] + Myristoyl-ACP (n-C14:0ACP) → 3-Oxohexadecanoyl-[acyl-carrier protein] + Acyl carrier protein + CO2  (cytosol)
   Genes: NZ_JADNLF010000002_1_3 or NZ_JADNLF010000005_1_185

25. 3-oxoacyl-[acyl-carrier-protein] reductase (n-C16:0), EC 2.3.1.86
   3-Oxohexadecanoyl-[acyl-carrier protein] + H+ + NADPH ⇌ R-3-hydroxypalmitoyl-[acyl-carrier protein] + NADP+  (cytosol)
   Genes: NZ_JADNLF010000001_1_162 or NZ_JADNLF010000007_1_98 or NZ_JADNLF010000016_1_9

26. 3-hydroxyacyl-[acyl-carrier-protein] dehydratase (n-C16:0), EC 4.2.1.59
   R-3-hydroxypalmitoyl-[acyl-carrier protein] → H2O + Trans-Hexadec-2-enoyl-[acyl-carrier protein]  (cytosol)

27. Enoyl-[acyl-carrier-protein] reductase (NADH) (n-C16:0), EC 1.3.1.9
   H+ + NADH + Trans-Hexadec-2-enoyl-[acyl-carrier protein] → NAD+ + Palmitoyl-ACP (n-C16:0ACP)  (cytosol)
   Genes: NZ_JADNLF010000007_1_148 or NZ_JADNLF010000011_1_90

28. 3-oxoacyl-[acyl-carrier-protein] synthase (n-C18:0), EC 2.3.1.41
   H+ + Malonyl-[acyl-carrier protein] + Palmitoyl-ACP (n-C16:0ACP) → 3-Oxooctadecanoyl-[acyl-carrier protein] + Acyl carrier protein + CO2  (cytosol)
   Genes: NZ_JADNLF010000002_1_3 or NZ_JADNLF010000005_1_185

29. 3-oxoacyl-[acyl-carrier-protein] reductase (n-C18:0), EC 1.1.1.100
   3-Oxooctadecanoyl-[acyl-carrier protein] + H+ + NADPH ⇌ (R)-3-Hydroxyoctadecanoyl-[acyl-carrier protein] + NADP+  (cytosol)
   Genes: NZ_JADNLF010000001_1_162 or NZ_JADNLF010000007_1_98 or NZ_JADNLF010000016_1_9

30. 3-hydroxyacyl-[acyl-carrier-protein] dehydratase (n-C18:0), EC 4.2.1.61
   (R)-3-Hydroxyoctadecanoyl-[acyl-carrier protein] → H2O + Trans-octadec-2-enoyl-[acyl-carrier protein]  (cytosol)

31. Enoyl-[acyl-carrier-protein] reductase (NADH) (n-C18:0), EC 1.3.1.9
   H+ + NADH + Trans-octadec-2-enoyl-[acyl-carrier protein] → NAD+ + Octadecanoyl-ACP (n-C18:0ACP)  (cytosol)
   Genes: NZ_JADNLF010000007_1_148 or NZ_JADNLF010000011_1_90

32. Enoyl-[acyl-carrier-protein] reductase (NADPH) (n-C18:0), EC 1.3.1.10
   H+ + NADPH + Trans-octadec-2-enoyl-[acyl-carrier protein] → NADP+ + Octadecanoyl-ACP (n-C18:0ACP)  (cytosol)
   Genes: NZ_JADNLF010000007_1_148

33. Acyl-[acyl-carrier-protein] synthetase (n-C14:0), EC 6.2.1.20
   Acyl carrier protein + ATP + Tetradecanoate (n-C14:0) → AMP + Myristoyl-ACP (n-C14:0ACP) + Diphosphate  (cytosol)
   Genes: NZ_JADNLF010000004_1_19 or NZ_JADNLF010000005_1_184

34. Acyl-[acyl-carrier-protein] synthetase  (n-C14:1), EC 6.2.1.20
   Acyl carrier protein + ATP + Tetradecenoate (n-C14:1) → AMP + Diphosphate + Cis-tetradec-7-enoyl-[acyl-carrier protein] (n-C14:1)  (cytosol)
   Genes: NZ_JADNLF010000004_1_19 or NZ_JADNLF010000005_1_184

35. 3-oxoacyl-[acyl-carrier-protein] synthase (n-C16:1), EC 2.3.1.41
   H+ + Malonyl-[acyl-carrier protein] + Cis-tetradec-7-enoyl-[acyl-carrier protein] (n-C14:1) → 3-oxo-cis-palm-9-eoyl-[acyl-carrier protein] + Acyl carrier protein + CO2  (cytosol)
   Genes: NZ_JADNLF010000002_1_3 or NZ_JADNLF010000005_1_185

36. 3-oxoacyl-[acyl-carrier-protein] reductase (n-C16:1), EC 1.1.1.100
   3-oxo-cis-palm-9-eoyl-[acyl-carrier protein] + H+ + NADPH → (R)-3-hydroxy-cis-palm-9-eoyl-[acyl-carrier protein] + NADP+  (cytosol)
   Genes: NZ_JADNLF010000001_1_162 or NZ_JADNLF010000007_1_98 or NZ_JADNLF010000016_1_9

37. 3-hydroxyacyl-[acyl-carrier-protein] dehydratase (n-C16:1), EC 4.2.1.61
   (R)-3-hydroxy-cis-palm-9-eoyl-[acyl-carrier protein] → H2O + Trans-3-cis-9-palmitoleoyl-[acyl-carrier protein]  (cytosol)

38. Enoyl-[acyl-carrier-protein] reductase (NADH) (n-C16:1), EC 1.3.1.9
   H+ + NADH + Trans-3-cis-9-palmitoleoyl-[acyl-carrier protein] → Cis-hexadec-9-enoyl-[acyl-carrier protein] (n-C16:1) + NAD+  (cytosol)
   Genes: NZ_JADNLF010000007_1_148 or NZ_JADNLF010000011_1_90

39. 3-oxoacyl-[acyl-carrier-protein] synthase (n-C18:1), EC 2.3.1.179
   H+ + Cis-hexadec-9-enoyl-[acyl-carrier protein] (n-C16:1) + Malonyl-[acyl-carrier protein] → 3-oxo-cis-vacc-11-enoyl-[acyl-carrier protein] + Acyl carrier protein + CO2  (cytosol)
   Genes: NZ_JADNLF010000002_1_3 or NZ_JADNLF010000005_1_185

40. 3-oxoacyl-[acyl-carrier-protein] reductase (n-C18:1), EC 1.1.1.100
   3-oxo-cis-vacc-11-enoyl-[acyl-carrier protein] + H+ + NADPH → (R)-3-hydroxy-cis-vacc-11-enoyl-[acyl-carrier protein] + NADP+  (cytosol)
   Genes: NZ_JADNLF010000001_1_162 or NZ_JADNLF010000007_1_98 or NZ_JADNLF010000016_1_9

41. 3-hydroxyacyl-[acyl-carrier-protein] dehydratase (n-C18:1), EC 4.2.1.61
   (R)-3-hydroxy-cis-vacc-11-enoyl-[acyl-carrier protein] → H2O + Trans-3-cis-11-vacceoyl-[acyl-carrier protein]  (cytosol)

42. Enoyl-[acyl-carrier-protein] reductase (NADH) (n-C18:1), EC 1.3.1.9
   H+ + NADH + Trans-3-cis-11-vacceoyl-[acyl-carrier protein] → NAD+ + Cis-octadec-11-enoyl-[acyl-carrier protein] (n-C18:1)  (cytosol)
   Genes: NZ_JADNLF010000007_1_148 or NZ_JADNLF010000011_1_90

43. Enoyl-[acyl-carrier-protein] reductase (NADPH) (n-C18:1), EC 1.3.1.10
   H+ + NADPH + Trans-3-cis-11-vacceoyl-[acyl-carrier protein] → NADP+ + Cis-octadec-11-enoyl-[acyl-carrier protein] (n-C18:1)  (cytosol)
   Genes: NZ_JADNLF010000007_1_148

44. Acyl-[acyl-carrier-protein] synthetase  (n-C16:0), EC 6.2.1.20
   Acyl carrier protein + ATP + Hexadecanoate (n-C16:0) → AMP + Palmitoyl-ACP (n-C16:0ACP) + Diphosphate  (cytosol)
   Genes: NZ_JADNLF010000004_1_19 or NZ_JADNLF010000005_1_184

45. Acyl-[acyl-carrier-protein] synthetase  (n-C16:1)
   Acyl carrier protein + ATP + Hexadecenoate (n-C16:1) → AMP + Cis-hexadec-9-enoyl-[acyl-carrier protein] (n-C16:1) + Diphosphate  (cytosol)
   Genes: NZ_JADNLF010000004_1_19 or NZ_JADNLF010000005_1_184

46. Acyl-[acyl-carrier-protein] synthetase  (n-C18:1)
   Acyl carrier protein + ATP + Octadecenoate (n-C18:1) → AMP + Cis-octadec-11-enoyl-[acyl-carrier protein] (n-C18:1) + Diphosphate  (cytosol)
   Genes: NZ_JADNLF010000004_1_19 or NZ_JADNLF010000005_1_184

47. Acyl-[acyl-carrier-protein] synthetase  (n-C18:0), EC 6.2.1.20
   Acyl carrier protein + ATP + Octadecanoate (n-C18:0) → AMP + Octadecanoyl-ACP (n-C18:0ACP) + Diphosphate  (cytosol)
   Genes: NZ_JADNLF010000004_1_19 or NZ_JADNLF010000005_1_184

48. Acyl-[acyl-carrier-protein] synthetase  (n-C12:0), EC 6.2.1.
   Acyl carrier protein + ATP + Dodecanoate (n-C12:0) → AMP + Dodecanoyl-ACP (n-C12:0ACP) + Diphosphate  (cytosol)
   Genes: NZ_JADNLF010000004_1_19 or NZ_JADNLF010000005_1_184

49. Acyl-[acyl-carrier-protein] synthetase  (n-C10:0), EC 6.2.1.20
   Acyl carrier protein + ATP + Decanoate (n-C10:0) → AMP + Decanoyl-ACP (n-C10:0ACP) + Diphosphate  (cytosol)
   Genes: NZ_JADNLF010000004_1_19 or NZ_JADNLF010000005_1_184

50. Acyl-[acyl-carrier-protein] synthetase  (n-C8:0), EC 6.2.1.
   Acyl carrier protein + ATP + Octanoate (n-C8:0) → AMP + Octanoyl-ACP (n-C8:0ACP) + Diphosphate  (cytosol)
   Genes: NZ_JADNLF010000004_1_19 or NZ_JADNLF010000005_1_184

51. Fatty-acyl-ACP hydrolase, EC 3.1.2.21
   H2O + Octanoyl-ACP (n-C8:0ACP) → Acyl carrier protein + H+ + Octanoate (n-C8:0)  (cytosol)

52. Enoyl-[acyl-carrier-protein] reductase (NADPH) (n-C16:1), EC 1.3.1.10
   H+ + NADPH + Trans-3-cis-9-palmitoleoyl-[acyl-carrier protein] → Cis-hexadec-9-enoyl-[acyl-carrier protein] (n-C16:1) + NADP+  (cytosol)
   Genes: NZ_JADNLF010000007_1_148

53. Enoyl-[acyl-carrier-protein] reductase (NADPH) (n-C16:0), EC 1.3.1.10
   H+ + NADPH + Trans-Hexadec-2-enoyl-[acyl-carrier protein] → NADP+ + Palmitoyl-ACP (n-C16:0ACP)  (cytosol)
   Genes: NZ_JADNLF010000007_1_148

54. Enoyl-[acyl-carrier-protein] reductase (NADPH) (n-C14:0), EC 2.3.1.86
   H+ + NADPH + Trans-Tetradec-2-enoyl-[acyl-carrier protein] → Myristoyl-ACP (n-C14:0ACP) + NADP+  (cytosol)
   Genes: NZ_JADNLF010000007_1_148

55. Enoyl-[acyl-carrier-protein] reductase (NADPH) (n-C12:0), EC 2.3.1.86
   H+ + NADPH + Trans-Dodec-2-enoyl-[acyl-carrier protein] → Dodecanoyl-ACP (n-C12:0ACP) + NADP+  (cytosol)
   Genes: NZ_JADNLF010000007_1_148

56. Enoyl-[acyl-carrier-protein] reductase (NADPH) (n-C10:0), EC 2.3.1.86
   H+ + NADPH + Trans-Dec-2-enoyl-[acyl-carrier protein] → Decanoyl-ACP (n-C10:0ACP) + NADP+  (cytosol)
   Genes: NZ_JADNLF010000007_1_148

57. Trans-2-decenoyl-ACP isomerase
   Trans-Dec-2-enoyl-[acyl-carrier protein] ⇌ Cis-dec-3-enoyl-[acyl-carrier protein] (n-C10:1)  (cytosol)

58. 3-oxoacyl-[acyl-carrier-protein] synthase (n-C12:1), EC 2.3.1.41
   Cis-dec-3-enoyl-[acyl-carrier protein] (n-C10:1) + H+ + Malonyl-[acyl-carrier protein] → 3-oxo-cis-dodec-5-enoyl-[acyl-carrier protein] + Acyl carrier protein + CO2  (cytosol)
   Genes: NZ_JADNLF010000002_1_3 or NZ_JADNLF010000005_1_185

59. 3-oxoacyl-[acyl-carrier-protein] reductase (n-C12:1), EC 1.1.1.100
   3-oxo-cis-dodec-5-enoyl-[acyl-carrier protein] + H+ + NADPH → (R)-3-hydroxy-cis-dodec-5-enoyl-[acyl-carrier protein] + NADP+  (cytosol)
   Genes: NZ_JADNLF010000001_1_162 or NZ_JADNLF010000007_1_98 or NZ_JADNLF010000016_1_9

60. 3-hydroxyacyl-[acyl-carrier-protein] dehydratase (n-C12:1), EC 4.2.1.61
   (R)-3-hydroxy-cis-dodec-5-enoyl-[acyl-carrier protein] → H2O + Trans-3-cis-5-dodecenoyl-[acyl-carrier protein]  (cytosol)

61. Enoyl-[acyl-carrier-protein] reductase (NADH) (n-C12:1), EC 1.3.1.9
   H+ + NADH + Trans-3-cis-5-dodecenoyl-[acyl-carrier protein] → Cis-dodec-5-enoyl-[acyl-carrier protein] (n-C12:1) + NAD+  (cytosol)
   Genes: NZ_JADNLF010000007_1_148 or NZ_JADNLF010000011_1_90

62. 3-oxoacyl-[acyl-carrier-protein] synthase (n-C14:1), EC 2.3.1.41
   Cis-dodec-5-enoyl-[acyl-carrier protein] (n-C12:1) + H+ + Malonyl-[acyl-carrier protein] → 3-oxo-cis-myristol-7-eoyl-[acyl-carrier protein] + Acyl carrier protein + CO2  (cytosol)
   Genes: NZ_JADNLF010000002_1_3 or NZ_JADNLF010000005_1_185

63. 3-oxoacyl-[acyl-carrier-protein] reductase (n-C14:1), EC 1.1.1.100
   3-oxo-cis-myristol-7-eoyl-[acyl-carrier protein] + H+ + NADPH → (R)-3-hydroxy-cis-myristol-7-eoyl-[acyl-carrier protein] + NADP+  (cytosol)
   Genes: NZ_JADNLF010000001_1_162 or NZ_JADNLF010000007_1_98 or NZ_JADNLF010000016_1_9

64. 3-hydroxyacyl-[acyl-carrier-protein] dehydratase (n-C14:1), EC 4.2.1.61
   (R)-3-hydroxy-cis-myristol-7-eoyl-[acyl-carrier protein] → H2O + Trans-3-cis-7-myristoleoyl-[acyl-carrier protein]  (cytosol)

65. Enoyl-[acyl-carrier-protein] reductase (NADH) (n-C14:1), EC 1.3.1.9
   H+ + NADH + Trans-3-cis-7-myristoleoyl-[acyl-carrier protein] → NAD+ + Cis-tetradec-7-enoyl-[acyl-carrier protein] (n-C14:1)  (cytosol)
   Genes: NZ_JADNLF010000007_1_148 or NZ_JADNLF010000011_1_90

66. Enoyl-[acyl-carrier-protein] reductase (NADPH) (n-C14:1), EC 1.3.1.10
   H+ + NADPH + Trans-3-cis-7-myristoleoyl-[acyl-carrier protein] → NADP+ + Cis-tetradec-7-enoyl-[acyl-carrier protein] (n-C14:1)  (cytosol)
   Genes: NZ_JADNLF010000007_1_148

67. Enoyl-[acyl-carrier-protein] reductase (NADPH) (n-C12:1), EC 1.3.1.10
   H+ + NADPH + Trans-3-cis-5-dodecenoyl-[acyl-carrier protein] → Cis-dodec-5-enoyl-[acyl-carrier protein] (n-C12:1) + NADP+  (cytosol)
   Genes: NZ_JADNLF010000007_1_148

68. Enoyl-[acyl-carrier-protein] reductase (NADPH) (n-C8:0), EC 2.3.1.86
   H+ + NADPH + Trans-Oct-2-enoyl-[acyl-carrier protein] → NADP+ + Octanoyl-ACP (n-C8:0ACP)  (cytosol)
   Genes: NZ_JADNLF010000007_1_148

69. Enoyl-[acyl-carrier-protein] reductase (NADPH) (n-C6:0), EC 2.3.1.86
   H+ + NADPH + Trans-Hex-2-enoyl-[acyl-carrier protein] → Hexanoyl-ACP (n-C6:0ACP) + NADP+  (cytosol)
   Genes: NZ_JADNLF010000007_1_148

70. Enoyl-[acyl-carrier-protein] reductase (NADPH) (n-C4:0), EC 2.3.1.86
   But-2-enoyl-[acyl-carrier protein] + H+ + NADPH → Butyryl-ACP (n-C4:0ACP) + NADP+  (cytosol)
   Genes: NZ_JADNLF010000007_1_148

71. D-alanine-D-alanine ligase (reversible), EC 6.3.2.4
   2 D-Alanine + ATP ⇌ ADP + D-Alanyl-D-alanine + H+ + Phosphate  (cytosol)
   Genes: NZ_JADNLF010000005_1_48

72. UDP-N-acetylmuramoyl-L-alanyl-D-glutamyl-meso-2,6-diaminopimeloyl-D-alanyl-D-alanine synthetase, EC 6.3.2.10
   D-Alanyl-D-alanine + ATP + UDP-N-acetylmuramoyl-L-alanyl-D-gamma-glutamyl-meso-2,6-diaminopimelate → ADP + H+ + Phosphate + UDP-N-acetylmuramoyl-L-alanyl-D-glutamyl-meso-2,6-diaminopimeloyl-D-alanyl-D-alanine  (cytosol)
   Genes: NZ_JADNLF010000005_1_70

73. Phospho-N-acetylmuramoyl-pentapeptide-transferase (meso-2,6-diaminopimelate), EC 2.7.8.13
   Undecaprenyl phosphate + UDP-N-acetylmuramoyl-L-alanyl-D-glutamyl-meso-2,6-diaminopimeloyl-D-alanyl-D-alanine → Undecaprenyl-diphospho-N-acetylmuramoyl-L-alanyl-D-glutamyl-meso-2,6-diaminopimeloyl-D-alanyl-D-alanine + UMP  (cytosol)
   Genes: NZ_JADNLF010000005_1_136

74. UDP-N-acetylglucosamine-N-acetylmuramyl-(pentapeptide)pyrophosphoryl-undecaprenol N-acetylglucosamine transferase, EC 2.4.1.227
   UDP-N-acetyl-D-glucosamine + Undecaprenyl-diphospho-N-acetylmuramoyl-L-alanyl-D-glutamyl-meso-2,6-diaminopimeloyl-D-alanyl-D-alanine → H+ + Undecaprenyl-diphospho-N-acetylmuramoyl-(N-acetylglucosamine)-L-ala-D-glu-meso-2,6-diaminopimeloyl-D-ala-D-ala + UDP  (cytosol)
   Genes: NZ_JADNLF010000005_1_139

75. Fatty-acid-CoA ligase (decanoate transport via vectoral Co-A coupling)
   ATP [cytosol] + CoA [cytosol] + Decanoate (n-C10:0) [periplasm] + H+ [periplasm] → AMP [cytosol] + Decanoyl-CoA (n-C10:0CoA) [cytosol] + H+ [cytosol] + Diphosphate [cytosol]
   Genes: NZ_JADNLF010000001_1_239 or NZ_JADNLF010000009_1_136

76. Fatty-acid-CoA thioesterase (decanoate), EC 3.1.2.2
   Decanoyl-CoA (n-C10:0CoA) + H2O → CoA + Decanoate (n-C10:0) + H+  (cytosol)

77. Fatty-acid-CoA ligase (dodecanoate transport via vectoral Co-A coupling)
   ATP [cytosol] + CoA [cytosol] + Dodecanoate (n-C12:0) [periplasm] + H+ [periplasm] → AMP [cytosol] + Dodecanoyl-CoA (n-C12:0CoA) [cytosol] + H+ [cytosol] + Diphosphate [cytosol]
   Genes: NZ_JADNLF010000001_1_239 or NZ_JADNLF010000009_1_136

78. Fatty-acid-CoA thioesterase (dodecanoate), EC 3.1.2.2
   Dodecanoyl-CoA (n-C12:0CoA) + H2O → CoA + Dodecanoate (n-C12:0) + H+  (cytosol)

79. Fatty-acid-CoA ligase (tetradecanoate transport via vectoral Co-A coupling)
   ATP [cytosol] + CoA [cytosol] + H+ [periplasm] + Tetradecanoate (n-C14:0) [periplasm] → AMP [cytosol] + H+ [cytosol] + Diphosphate [cytosol] + Tetradecanoyl-CoA (n-C14:0CoA) [cytosol]
   Genes: NZ_JADNLF010000001_1_239 or NZ_JADNLF010000009_1_136

80. Fatty-acid-CoA thioesterase (tetradecanoate), EC 3.1.2.2
   H2O + Tetradecanoyl-CoA (n-C14:0CoA) → CoA + H+ + Tetradecanoate (n-C14:0)  (cytosol)

81. Fatty-acid-CoA ligase (tetradecenoate transport via vectoral Co-A coupling)
   ATP [cytosol] + CoA [cytosol] + H+ [periplasm] + Tetradecenoate (n-C14:1) [periplasm] → AMP [cytosol] + H+ [cytosol] + Diphosphate [cytosol] + Tetradecenoyl-CoA (n-C14:1CoA) [cytosol]
   Genes: NZ_JADNLF010000001_1_239 or NZ_JADNLF010000009_1_136

82. Fatty-acid-CoA thioesterase (tetradecenoate)
   H2O + Tetradecenoyl-CoA (n-C14:1CoA) → CoA + H+ + Tetradecenoate (n-C14:1)  (cytosol)

83. Fatty-acid-CoA ligase (hexadecanoate transport via vectoral Co-A coupling)
   ATP [cytosol] + CoA [cytosol] + H+ [periplasm] + Hexadecanoate (n-C16:0) [periplasm] → AMP [cytosol] + H+ [cytosol] + Palmitoyl-CoA (n-C16:0CoA) [cytosol] + Diphosphate [cytosol]
   Genes: NZ_JADNLF010000001_1_239 or NZ_JADNLF010000009_1_136

84. Fatty-acid-CoA thioesterase (hexadecanoate), EC 3.1.2.22
   H2O + Palmitoyl-CoA (n-C16:0CoA) → CoA + H+ + Hexadecanoate (n-C16:0)  (cytosol)

85. Fatty-acid-CoA ligase (hexadecenoate transport via vectoral Co-A coupling)
   ATP [cytosol] + CoA [cytosol] + H+ [periplasm] + Hexadecenoate (n-C16:1) [periplasm] → AMP [cytosol] + H+ [cytosol] + Hexadecenoyl-CoA (n-C16:1CoA) [cytosol] + Diphosphate [cytosol]
   Genes: NZ_JADNLF010000001_1_239 or NZ_JADNLF010000009_1_136

86. Fatty-acid-CoA thioesterase (hexadecenoate)
   H2O + Hexadecenoyl-CoA (n-C16:1CoA) → CoA + H+ + Hexadecenoate (n-C16:1)  (cytosol)

87. Fatty-acid-CoA ligase (octadecanoate transport via vectoral Co-A coupling)
   ATP [cytosol] + CoA [cytosol] + H+ [periplasm] + Octadecanoate (n-C18:0) [periplasm] → AMP [cytosol] + H+ [cytosol] + Diphosphate [cytosol] + Stearoyl-CoA (n-C18:0CoA) [cytosol]
   Genes: NZ_JADNLF010000001_1_239 or NZ_JADNLF010000009_1_136

88. Fatty-acid-CoA thioesterase (octadecanoate), EC 3.1.2.2
   H2O + Stearoyl-CoA (n-C18:0CoA) → CoA + H+ + Octadecanoate (n-C18:0)  (cytosol)

89. Fatty-acid-CoA ligase (octadecenoate transport via vectoral Co-A coupling)
   ATP [cytosol] + CoA [cytosol] + H+ [periplasm] + Octadecenoate (n-C18:1) [periplasm] → AMP [cytosol] + H+ [cytosol] + Octadecenoyl-CoA (n-C18:1CoA) [cytosol] + Diphosphate [cytosol]
   Genes: NZ_JADNLF010000001_1_239 or NZ_JADNLF010000009_1_136

90. Fatty-acid-CoA thioesterase (octadecenoate)
   H2O + Octadecenoyl-CoA (n-C18:1CoA) → CoA + H+ + Octadecenoate (n-C18:1)  (cytosol)

91. Fatty-acid-CoA ligase (hexanoate transport via vectoral Co-A coupling)
   ATP [cytosol] + CoA [cytosol] + H+ [periplasm] + Hexanoate (n-C6:0) [periplasm] → AMP [cytosol] + H+ [cytosol] + Hexanoyl-CoA (n-C6:0CoA) [cytosol] + Diphosphate [cytosol]
   Genes: NZ_JADNLF010000001_1_239 or NZ_JADNLF010000009_1_136

92. Fatty-acid-CoA thioesterase (hexanoate)
   H2O + Hexanoyl-CoA (n-C6:0CoA) → CoA + H+ + Hexanoate (n-C6:0)  (cytosol)

93. Fatty-acid-CoA ligase (octanoate transport via vectoral Co-A coupling)
   ATP [cytosol] + CoA [cytosol] + H+ [periplasm] + Octanoate (n-C8:0) [periplasm] → AMP [cytosol] + H+ [cytosol] + Octanoyl-CoA (n-C8:0CoA) [cytosol] + Diphosphate [cytosol]
   Genes: NZ_JADNLF010000001_1_239 or NZ_JADNLF010000009_1_136

94. Fatty-acid-CoA thioesterase (octanoate)
   H2O + Octanoyl-CoA (n-C8:0CoA) → CoA + H+ + Octanoate (n-C8:0)  (cytosol)

95. Glucosamine-1-phosphate N-acetyltransferase, EC 2.3.1.157
   Acetyl-CoA + D-Glucosamine 1-phosphate → N-Acetyl-D-glucosamine 1-phosphate + CoA + H+  (cytosol)
   Genes: NZ_JADNLF010000003_1_243

96. UDP-N-acetylglucosamine diphosphorylase, EC 2.7.7.23
   N-Acetyl-D-glucosamine 1-phosphate + H+ + UTP → Diphosphate + UDP-N-acetyl-D-glucosamine  (cytosol)
   Genes: NZ_JADNLF010000003_1_243

97. UDP-N-acetylglucosamine:undecaprenylphosphate N-acetylglucosamine -1-phosphate transferase
   UDP-N-acetyl-D-glucosamine + Undecaprenyl phosphate → UMP + Undecaprenyl diphospho N-acetyl-glucosamine  (cytosol)
   Genes: NZ_JADNLF010000003_1_250

98. UDP-N-acetylglucosamine 1-carboxyvinyltransferase, EC 2.5.1.7
   Phosphoenolpyruvate + UDP-N-acetyl-D-glucosamine → Phosphate + UDP-N-acetyl-3-O-(1-carboxyvinyl)-D-glucosamine  (cytosol)
   Genes: NZ_JADNLF010000010_1_99

99. UDP-N-acetylenolpyruvoylglucosamine reductase, EC 1.3.1.98
   H+ + NADPH + UDP-N-acetyl-3-O-(1-carboxyvinyl)-D-glucosamine → NADP+ + UDP-N-acetylmuramate  (cytosol)
   Genes: NZ_JADNLF010000012_1_17

100. UDP-N-acetylmuramoyl-L-alanine synthetase, EC 6.3.2.8
   L-Alanine + ATP + UDP-N-acetylmuramate → ADP + H+ + Phosphate + UDP-N-acetylmuramoyl-L-alanine  (cytosol)
   Genes: NZ_JADNLF010000005_1_140

101. UDP-N-acetylmuramoyl-L-alanyl-D-glutamate synthetase, EC 6.3.2.9
   ATP + D-Glutamate + UDP-N-acetylmuramoyl-L-alanine → ADP + H+ + Phosphate + UDP-N-acetylmuramoyl-L-alanyl-D-glutamate  (cytosol)
   Genes: NZ_JADNLF010000005_1_137

102. UDP-N-acetylmuramoyl-L-alanyl-D-glutamyl-meso-2,6-diaminopimelate synthetase, EC 6.3.2.13
   Meso-2,6-Diaminoheptanedioate + ATP + UDP-N-acetylmuramoyl-L-alanyl-D-glutamate → ADP + H+ + Phosphate + UDP-N-acetylmuramoyl-L-alanyl-D-gamma-glutamyl-meso-2,6-diaminopimelate  (cytosol)
   Genes: NZ_JADNLF010000005_1_135

103. Glucose-1-phosphate thymidylyltransferase, EC 2.7.7.24
   DTTP + D-Glucose 1-phosphate + H+ → DTDPglucose + Diphosphate  (cytosol)
   Genes: NZ_JADNLF010000010_1_79

104. DTDPglucose 4,6-dehydratase, EC 4.2.1.46
   DTDPglucose → DTDP-4-dehydro-6-deoxy-D-glucose + H2O  (cytosol)
   Genes: NZ_JADNLF010000001_1_173 or NZ_JADNLF010000010_1_80 or NZ_JADNLF010000011_1_137

105. DTDP-4-dehydrorhamnose 3,5-epimerase, EC 5.1.3.13
   DTDP-4-dehydro-6-deoxy-D-glucose → DTDP-4-dehydro-6-deoxy-L-mannose  (cytosol)
   Genes: NZ_JADNLF010000003_1_71

106. DTDP-4-dehydrorhamnose reductase, EC 1.1.1.133
   DTDP-4-dehydro-6-deoxy-L-mannose + H+ + NADPH → DTDP-L-rhamnose + NADP+  (cytosol)
   Genes: NZ_JADNLF010000008_1_66

107. Glutamine-fructose-6-phosphate transaminase, EC 2.6.1.16
   D-Fructose 6-phosphate + L-Glutamine → D-Glucosamine 6-phosphate + L-Glutamate  (cytosol)
   Genes: NZ_JADNLF010000009_1_152

108. Phosphoglucosamine mutase, EC 5.4.2.10
   D-Glucosamine 1-phosphate ⇌ D-Glucosamine 6-phosphate  (cytosol)

109. Glutamate racemase, EC 5.1.1.3
   D-Glutamate ⇌ L-Glutamate  (cytosol)
   Genes: NZ_JADNLF010000005_1_32

110. Myo-inositol 1-phosphatase, EC 3.1.3.25
   H2O + 1D-myo-Inositol 1-phosphate → Myo-Inositol + Phosphate  (cytosol)
   Genes: NZ_JADNLF010000001_1_371

111. Undecaprenyl-diphosphatase
   H2O + Undecaprenyl diphosphate → H+ + Phosphate + Undecaprenyl phosphate  (cytosol)
   Genes: NZ_JADNLF010000001_1_100 or NZ_JADNLF010000001_1_188 or NZ_JADNLF010000008_1_17

112. Undecaprenyl-diphosphatase (periplasm)
   H2O + Undecaprenyl diphosphate → H+ + Phosphate + Undecaprenyl phosphate  (extracellular space)
   Genes: NZ_JADNLF010000001_1_100

113. Undecaprenyl-diphosphatase (periplasm)
   H2O + Undecaprenyl diphosphate → H+ + Phosphate + Undecaprenyl phosphate  (periplasm)
   Genes: NZ_JADNLF010000001_1_100 or NZ_JADNLF010000001_1_188 or NZ_JADNLF010000008_1_17

114. UDPgalactopyranose mutase, EC 5.4.99.9
   UDPgalactose → UDP-D-galacto-1,4-furanose  (cytosol)
   Genes: NZ_JADNLF010000004_1_137

115. UDPglucose 6-dehydrogenase, EC 1.1.1.22
   H2O + 2 NAD+ + UDPglucose → 3 H+ + 2 NADH + UDP-D-glucuronate  (cytosol)
   Genes: NZ_JADNLF010000003_1_70 or NZ_JADNLF010000004_1_232 or NZ_JADNLF010000004_1_41

116. GDP-mannose phyrophosphatase, EC 3.6.1.21
   GDP-D-mannose + H2O → GMP + 2 H+ + D-Mannose 1-phosphate  (cytosol)

117. Mannose-1-phosphate guanylyltransferase (GDP), EC 2.7.7.22
   GDP + H+ + D-Mannose 1-phosphate → GDP-D-mannose + Phosphate  (cytosol)
   Genes: NZ_JADNLF010000001_1_415 or NZ_JADNLF010000009_1_88